Pathway: Degradation of aromatic compounds - Synechocystis sp. IPPAS B-1465
KEGG pathway syo01220
Organism: Synechocystis sp. IPPAS B-1465 (Prokaryotes > Bacteria > Cyanobacteriota > Synechocystis)
The steps and any description are KEGG's general ones. This genome's genes are matched to them by orthology.
Class: Pathway map

Microorganisms are known to be capable of degrading diverse chemical substances including man-made chemicals in the environment that are mostly aromatic compounds. This diagram illustrates combination patterns of reaction modules for biodegradation of aromatic compounds, consisting of three main types of ring dihydroxylation modules, followed by meta- or ortho-cleavage modules, together with an optional preprocessing module for converting methyl group to carboxyl group on the aromatic ring.

## Reactions
* Phenol => 4-Hydroxybenzoate. 4-Hydroxybenzoate <=> Phenol + CO2 (R01238, EC 4.1.1.61). Catalysed by flavin prenyltransferase: C7I86_00940.
* 6-Hydroxyhexanoic acid => Adipate semialdehyde. 6-Hydroxyhexanoic acid + NADP+ <=> Adipate semialdehyde + NADPH + H+ (R05231, EC 1.1.1.2). Catalysed by alcohol dehydrogenase (NADP+): C7I86_09520.
* 1-Hydroxymethylnaphthalene => 1-Naphthaldehyde. 1-Hydroxymethylnaphthalene + NAD+ <=> 1-Naphthaldehyde + NADH + H+ (R06917, EC 1.1.1.1). Catalysed by S-(hydroxymethyl)glutathione dehydrogenase / alcohol dehydrogenase: C7I86_03045.
* (2-Naphthyl)methanol => 2-Naphthaldehyde. (2-Naphthyl)methanol + NAD+ <=> 2-Naphthaldehyde + NADH + H+ (R06927, EC 1.1.1.1). Catalysed by S-(hydroxymethyl)glutathione dehydrogenase / alcohol dehydrogenase: C7I86_03045.
